One subsystem of Phycisphaera-mikurensis (paromita98/RECONSTRUCTION-OF-GENOME-SCALE-METABOLIC-MODEL), a genome-scale metabolic model of Phycisphaera mikurensis: 33 reactions.

1. Butanoate:CoA ligase (AMP-forming), EC 6.2.1.3
   ATP + CoA + Butyrate -> H+ + AMP + PPi + Butyryl-CoA  (cytosol)
   KEGG R01176; MetaNetX MNXR106852

2. Palmitate:CoA ligase (AMP-forming), EC 6.2.1.3
   ATP + CoA + Palmitate -> H+ + AMP + PPi + Palmitoyl-CoA  (cytosol)
   KEGG R01280; MetaNetX MNXR99153

3. FACOAL140(ISO), EC 6.2.1.3
   ATP + CoA + fa1 -> AMP + PPi + fa1coa  (cytosol)

4. FACOAL150(anteiso), EC 6.2.1.3
   ATP + CoA + fa4 -> AMP + PPi + fa4coa  (cytosol)

5. FACOAL150(ISO), EC 6.2.1.3
   ATP + CoA + fa3 -> AMP + PPi + fa3coa  (cytosol)

6. FACOAL160(ISO), EC 6.2.1.3
   ATP + CoA + fa6 -> AMP + PPi + fa6coa  (cytosol)

7. FACOAL170(anteiso), EC 6.2.1.3
   ATP + CoA + fa12 -> AMP + PPi + fa12coa  (cytosol)

8. FACOAL170(ISO), EC 6.2.1.3
   ATP + CoA + fa11 -> AMP + PPi + fa11coa  (cytosol)

9. acyl-coenzyme A ligase, EC 6.2.1.3
   ATP + CoA + Myristic acid -> H+ + AMP + PPi + Myristoyl-CoA  (cytosol)

10. fatty-acid-CoA ligase (decanoate transport via vectoral Co-A coupling), EC 6.2.1.3
   ATP [cytosol] + CoA [cytosol] + H+ [extracellular space] + Decanoate [extracellular space] -> 2 H+ [cytosol] + AMP [cytosol] + PPi [cytosol] + Decanoyl-CoA [cytosol]

11. fatty-acid-CoA ligase (dodecanoate transport via vectoral Co-A coupling), EC 6.2.1.3
   ATP [cytosol] + CoA [cytosol] + H+ [extracellular space] + ddca [extracellular space] -> 2 H+ [cytosol] + AMP [cytosol] + PPi [cytosol] + Lauroyl-CoA [cytosol]

12. fatty-acid-CoA ligase (tetradecanoate transport via vectoral Co-A coupling), EC 6.2.1.3
   ATP [cytosol] + CoA [cytosol] + H+ [extracellular space] + Myristic acid [extracellular space] -> 2 H+ [cytosol] + AMP [cytosol] + PPi [cytosol] + Myristoyl-CoA [cytosol]

13. fatty-acid-CoA ligase (tetradecenoate transport via vectoral Co-A coupling), EC 6.2.1.3
   ATP [cytosol] + CoA [cytosol] + H+ [extracellular space] + tetradecenoate [extracellular space] -> H+ [cytosol] + AMP [cytosol] + PPi [cytosol] + Tetradecenoyl-CoA [cytosol]

14. fatty-acid-CoA ligase (hexadecanoate transport via vectoral Co-A coupling), EC 6.2.1.3
   ATP [cytosol] + CoA [cytosol] + H+ [extracellular space] + Palmitate [extracellular space] -> 2 H+ [cytosol] + AMP [cytosol] + PPi [cytosol] + Palmitoyl-CoA [cytosol]

15. fatty-acid-CoA ligase (hexadecenoate transport via vectoral Co-A coupling), EC 6.2.1.3
   ATP [cytosol] + CoA [cytosol] + H+ [extracellular space] + hexadecenoate [extracellular space] -> H+ [cytosol] + AMP [cytosol] + PPi [cytosol] + Hexadecenoyl-CoA [cytosol]

16. fatty-acid-CoA ligase (octadecanoate transport via vectoral Co-A coupling), EC 6.2.1.3
   ATP [cytosol] + CoA [cytosol] + H+ [extracellular space] + ocdca [extracellular space] -> 2 H+ [cytosol] + AMP [cytosol] + PPi [cytosol] + strcoa [cytosol]

17. fatty-acid-CoA ligase (octadecenoate transport via vectoral Co-A coupling), EC 6.2.1.3
   ATP [cytosol] + CoA [cytosol] + H+ [extracellular space] + octadecenoate [extracellular space] -> H+ [cytosol] + AMP [cytosol] + PPi [cytosol] + Octadecenoyl-CoA [cytosol]

18. fatty-acid-CoA ligase (hexanoate transport via vectoral Co-A coupling), EC 6.2.1.3
   ATP [cytosol] + CoA [cytosol] + H+ [extracellular space] + Hexanoate [extracellular space] -> 2 H+ [cytosol] + AMP [cytosol] + PPi [cytosol] + Hexanoyl-CoA [cytosol]

19. fatty-acid-CoA ligase (octanoate transport via vectoral Co-A coupling), EC 6.2.1.3
   ATP [cytosol] + CoA [cytosol] + H+ [extracellular space] + octanoate [extracellular space] -> 2 H+ [cytosol] + AMP [cytosol] + PPi [cytosol] + Octanoyl-CoA [cytosol]

20. octanoyl-CoA ligase, EC 6.2.1.3
   ATP + CoA + octanoate -> H+ + AMP + PPi + Octanoyl-CoA  (cytosol)
   MetaNetX MNXR99205

21. fatty-acid--CoA ligase (octadecynoate), EC 6.2.1.3
   ATP + CoA + octadecynoate -> AMP + PPi + Octadecynoyl-CoA  (cytosol)

22. acyl-coenzyme A ligase, EC 6.2.1.3
   ATP + CoA + ocdca -> H+ + AMP + PPi + strcoa  (cytosol)
   MetaNetX MNXR99164

23. acyl-coenzyme A ligase, EC 6.2.1.3
   ATP + CoA + ddca -> H+ + AMP + PPi + Lauroyl-CoA  (cytosol)
   MetaNetX MNXR120051

24. fatty-acid--CoA ligase (decanoate), peroxisomal, EC 6.2.1.3
   ATP + CoA + Decanoate -> H+ + AMP + PPi + Decanoyl-CoA  (cytosol)
   MetaNetX MNXR118203

25. fatty-acid--CoA ligase (Iso-C16:1), EC 6.2.1.3
   ATP + CoA + Fatty acid (Iso-C16:1) <-> H+ + AMP + PPi + Iso-C16:1 CoA  (cytosol)

26. fatty-acid--CoA ligase (anteiso-C17:1), EC 6.2.1.3
   ATP + CoA + Fatty acid (Anteiso-C17:1) <-> H+ + AMP + PPi + Anteiso-C17:1 CoA  (cytosol)

27. fatty-acid--CoA ligase (Iso-C17:1), EC 6.2.1.3
   ATP + CoA + Fatty acid (Iso-C17:1) <-> H+ + AMP + PPi + Iso-C17:1 CoA  (cytosol)

28. fatty-acid--CoA ligase (Iso-C14:0), EC 6.2.1.3
   ATP + CoA + fa1 -> AMP + PPi + Iso-C14:0 CoA  (cytosol)

29. fatty-acid--CoA ligase (anteiso-C15:0), EC 6.2.1.3
   ATP + CoA + fa4 -> AMP + PPi + Anteiso-C15:0 CoA  (cytosol)

30. fatty-acid--CoA ligase (Iso-C15:0), EC 6.2.1.3
   ATP + CoA + fa3 -> AMP + PPi + Iso-C15:0 CoA  (cytosol)

31. fatty-acid--CoA ligase (Iso-C16:0), EC 6.2.1.3
   ATP + CoA + fa6 -> AMP + PPi + Iso-C16:0 CoA  (cytosol)

32. fatty-acid--CoA ligase (Iso-C17:0), EC 6.2.1.3
   ATP + CoA + fa11 -> AMP + PPi + Iso-C17:0 CoA  (cytosol)

33. acyl coa transferase (c18:1(c9)), EC 6.2.1.3
   ATP + CoA + Oleate -> H+ + AMP + PPi + cis-octadec-9-enoyl-coa  (cytosol)
   MetaNetX MNXR122919

Subsystem: linoleate biosynthesis II (animals)